# Arginine biosynthesis - Alteromonas stellipolaris LMG 21861
KEGG pathway asq00220
Organism: Alteromonas stellipolaris LMG 21861 (Prokaryotes > Bacteria > other Gammaproteobacteria > Alteromonas)
Genes are placed on KEGG's reference pathway by orthology. The organism may not use every step.
Class: Metabolism > Amino acid metabolism

[Ornithine biosynthesis, glutamate => ornithine (module M00028, partly present)]
Step 1: L-Glutamate => N-Acetyl-L-glutamate. Acetyl-CoA + L-Glutamate <=> CoA + N-Acetyl-L-glutamate (R00259, EC 2.3.1.1). Catalysed by amino-acid N-acetyltransferase: AVL57_03360.
Step 2: N-Acetyl-L-glutamate => N-Acetyl-L-glutamate 5-phosphate. ATP + N-Acetyl-L-glutamate <=> ADP + N-Acetyl-L-glutamate 5-phosphate (R02649, EC 2.7.2.8). Catalysed by acetylglutamate kinase: AVL57_03380.
Step 3: N-Acetyl-L-glutamate 5-phosphate => N-Acetyl-L-glutamate 5-semialdehyde. N-Acetyl-L-glutamate 5-semialdehyde + Orthophosphate + NADP+ <=> N-Acetyl-L-glutamate 5-phosphate + NADPH + H+ (R03443, EC 1.2.1.38). Catalysed by N-acetyl-gamma-glutamyl-phosphate reductase: AVL57_03385.
Step 4: N-Acetyl-L-glutamate 5-semialdehyde => N-Acetylornithine. N-Acetylornithine + 2-Oxoglutarate <=> N-Acetyl-L-glutamate 5-semialdehyde + L-Glutamate (R02283, EC 2.6.1.11). Catalysed by acetylornithine/N-succinyldiaminopimelate aminotransferase: AVL57_03225.
Step 5: N-Acetylornithine => L-Ornithine. Reaction R00669 or R02282. No gene is listed for this step.

[Ornithine-ammonia cycle (module M00978, partly present)]
Step 1: Ammonia => L-Glutamine. ATP + L-Glutamate + Ammonia <=> ADP + Orthophosphate + L-Glutamine (R00253, EC 6.3.1.2). Catalysed by glutamine synthetase: glnA (AVL57_17100).
Step 2: L-Glutamine => Carbamoyl phosphate. 2 ATP + L-Glutamine + HCO3- + H2O <=> 2 ADP + Orthophosphate + L-Glutamate + Carbamoyl phosphate (R00575, EC 6.3.5.5). Catalysed by carbamoyl-phosphate synthase large subunit: carB (AVL57_09135); carbamoyl-phosphate synthase small subunit: AVL57_09140.
Step 3: Carbamoyl phosphate => L-Citrulline. Carbamoyl phosphate + L-Ornithine <=> Orthophosphate + L-Citrulline (R01398, EC 2.1.3.3). Catalysed by ornithine carbamoyltransferase: AVL57_03375.
Step 4: L-Citrulline => N-(L-Arginino)succinate. ATP + L-Citrulline + L-Aspartate <=> AMP + Diphosphate + N-(L-Arginino)succinate (R01954, EC 6.3.4.5). Catalysed by argininosuccinate synthase: AVL57_03370.
Step 5: N-(L-Arginino)succinate => L-Arginine. Reaction R01086. No gene is listed for this step.
Step 6: L-Arginine => CO2 + Ammonia. Reaction R13308. No gene is listed for this step.

[Further reactions]
L-Glutamate <=> Ammonia. L-Glutamate + NAD+ + H2O <=> 2-Oxoglutarate + Ammonia + NADH + H+ (R00243, EC 1.4.1.2). Catalysed by glutamate dehydrogenase: AVL57_06305.
L-Glutamine => Ammonia. L-Glutamine + H2O <=> L-Glutamate + Ammonia (R00256, EC 3.5.1.2, 6.3.5.5). Catalysed by glutaminase: AVL57_14825; carbamoyl-phosphate synthase large subunit: carB; carbamoyl-phosphate synthase small subunit: AVL57_09140.
2-Oxoglutarate => L-Glutamate. L-Alanine + 2-Oxoglutarate <=> Pyruvate + L-Glutamate (R00258, EC 2.6.1.2). Catalysed by alanine-synthesizing transaminase: AVL57_07340.
2-Oxoglutarate => L-Glutamate. L-Aspartate + 2-Oxoglutarate <=> Oxaloacetate + L-Glutamate (R00355, EC 2.6.1.1). Catalysed by aspartate aminotransferase: AVL57_07170.
